# 2-Oxocarboxylic acid metabolism - Streptococcus thermophilus S9
KEGG pathway sths01210
Organism: Streptococcus thermophilus S9 (Prokaryotes > Bacteria > Bacilli > Streptococcus)
The steps and any description are KEGG's general ones. This genome's genes are matched to them by orthology.
Class: Pathway map

Valine/isoleucine biosynthesis, pyruvate => valine / 2-oxobutanoate => isoleucine (module M00019, complete in this genome):
(1) Pyruvate => (S)-2-Acetolactate. (S)-2-Acetolactate + CO2 <=> 2 Pyruvate (R00226, EC 2.2.1.6). Catalysed by acetolactate synthase I/II/III large subunit: AVT04_00495, AVT04_05715; acetolactate synthase I/III small subunit: AVT04_05720.
(2) (S)-2-Acetolactate <=> 3-Hydroxy-3-methyl-2-oxobutanoic acid (R05071, EC 1.1.1.86). Catalysed by ketol-acid reductoisomerase: AVT04_05725.
(3) 3-Hydroxy-3-methyl-2-oxobutanoic acid => (R)-2,3-Dihydroxy-3-methylbutanoate. (R)-2,3-Dihydroxy-3-methylbutanoate + NADP+ <=> 3-Hydroxy-3-methyl-2-oxobutanoic acid + NADPH + H+ (R04440, EC 1.1.1.86). Catalysed by ketol-acid reductoisomerase: AVT04_05725.
Alternative to steps 2-3: (S)-2-Acetolactate => (R)-2,3-Dihydroxy-3-methylbutanoate. (R)-2,3-Dihydroxy-3-methylbutanoate + NADP+ <=> (S)-2-Acetolactate + NADPH + H+ (R04439, EC 1.1.1.86). Catalysed by ketol-acid reductoisomerase: AVT04_05725.
(4) (R)-2,3-Dihydroxy-3-methylbutanoate => 3-Methyl-2-oxobutanoic acid. (R)-2,3-Dihydroxy-3-methylbutanoate <=> 3-Methyl-2-oxobutanoic acid + H2O (R04441, EC 4.2.1.9). Catalysed by dihydroxy-acid dehydratase: AVT04_05710, AVT04_06995.
(5) 3-Methyl-2-oxobutanoic acid <=> L-Valine. L-Valine + 2-Oxoglutarate <=> 3-Methyl-2-oxobutanoic acid + L-Glutamate (R01214, EC 2.6.1.42). Catalysed by branched-chain amino acid aminotransferase: AVT04_01980.
(6) New starting compound: 2-Oxobutanoate => (S)-2-Aceto-2-hydroxybutanoate. Pyruvate + 2-Oxobutanoate <=> (S)-2-Aceto-2-hydroxybutanoate + CO2 (R08648, EC 2.2.1.6). Catalysed by acetolactate synthase I/II/III large subunit: AVT04_00495, AVT04_05715; acetolactate synthase I/III small subunit: AVT04_05720.
(7) (S)-2-Aceto-2-hydroxybutanoate <=> (R)-3-Hydroxy-3-methyl-2-oxopentanoate (R05069, EC 1.1.1.86). Catalysed by ketol-acid reductoisomerase: AVT04_05725.
(8) (R)-3-Hydroxy-3-methyl-2-oxopentanoate => (R)-2,3-Dihydroxy-3-methylpentanoate. (R)-2,3-Dihydroxy-3-methylpentanoate + NADP+ <=> (R)-3-Hydroxy-3-methyl-2-oxopentanoate + NADPH + H+ (R05068, EC 1.1.1.86). Catalysed by ketol-acid reductoisomerase: AVT04_05725.
(9) (R)-2,3-Dihydroxy-3-methylpentanoate => (S)-3-Methyl-2-oxopentanoic acid. (R)-2,3-Dihydroxy-3-methylpentanoate <=> (S)-3-Methyl-2-oxopentanoic acid + H2O (R05070, EC 4.2.1.9). Catalysed by dihydroxy-acid dehydratase: AVT04_05710, AVT04_06995.
(10) (S)-3-Methyl-2-oxopentanoic acid <=> L-Isoleucine. L-Isoleucine + 2-Oxoglutarate <=> (S)-3-Methyl-2-oxopentanoic acid + L-Glutamate (R02199, EC 2.6.1.42). Catalysed by branched-chain amino acid aminotransferase: AVT04_01980.

Citrate cycle, first carbon oxidation, oxaloacetate => 2-oxoglutarate (module M00010, complete in this genome):
(1) Oxaloacetate + Acetyl-CoA => Citrate. Citrate + CoA <=> Acetyl-CoA + H2O + Oxaloacetate (R00351, EC 2.3.3.5). Catalysed by 2-methylcitrate synthase: AVT04_08525.
(2) Citrate => Isocitrate. Citrate <=> cis-Aconitate + H2O (R01325, EC 4.2.1.3). Catalysed by aconitate hydratase A / 2-methylisocitrate dehydratase: AVT04_08520. Then: Isocitrate <=> cis-Aconitate + H2O (R01900, EC 4.2.1.3). Catalysed by aconitate hydratase A / 2-methylisocitrate dehydratase: AVT04_08520. Alternatively: Citrate <=> Isocitrate (R01324, EC 4.2.1.3). Catalysed by aconitate hydratase A / 2-methylisocitrate dehydratase: AVT04_08520.
(3) Isocitrate => 2-Oxoglutarate. Isocitrate + NADP+ <=> Oxalosuccinate + NADPH + H+ (R01899, EC 1.1.1.42). Catalysed by isocitrate dehydrogenase: AVT04_08530. Then: Oxalosuccinate <=> 2-Oxoglutarate + CO2 (R00268, EC 1.1.1.42). Catalysed by isocitrate dehydrogenase: AVT04_08530. Alternatively: Isocitrate + NADP+ <=> 2-Oxoglutarate + CO2 + NADPH + H+ (R00267, EC 1.1.1.42). Catalysed by isocitrate dehydrogenase: AVT04_08530.

Ornithine biosynthesis, glutamate => ornithine (module M00028, complete in this genome):
(1) L-Glutamate => N-Acetyl-L-glutamate. Acetyl-CoA + L-Glutamate <=> CoA + N-Acetyl-L-glutamate (R00259, EC 2.3.1.1). Catalysed by glutamate N-acetyltransferase / amino-acid N-acetyltransferase: AVT04_02570.
(2) N-Acetyl-L-glutamate => N-Acetyl-L-glutamate 5-phosphate. ATP + N-Acetyl-L-glutamate <=> ADP + N-Acetyl-L-glutamate 5-phosphate (R02649, EC 2.7.2.8). Catalysed by acetylglutamate kinase: AVT04_02565.
(3) N-Acetyl-L-glutamate 5-phosphate => N-Acetyl-L-glutamate 5-semialdehyde. N-Acetyl-L-glutamate 5-semialdehyde + Orthophosphate + NADP+ <=> N-Acetyl-L-glutamate 5-phosphate + NADPH + H+ (R03443, EC 1.2.1.38). Catalysed by N-acetyl-gamma-glutamyl-phosphate reductase: AVT04_02575.
(4) N-Acetyl-L-glutamate 5-semialdehyde => N-Acetylornithine. N-Acetylornithine + 2-Oxoglutarate <=> N-Acetyl-L-glutamate 5-semialdehyde + L-Glutamate (R02283, EC 2.6.1.11). Catalysed by acetylornithine/N-succinyldiaminopimelate aminotransferase: argD (AVT04_02560).
(5) N-Acetylornithine => L-Ornithine. N-Acetylornithine + L-Glutamate <=> L-Ornithine + N-Acetyl-L-glutamate (R02282, EC 2.3.1.35). Catalysed by glutamate N-acetyltransferase / amino-acid N-acetyltransferase: AVT04_02570.

Leucine biosynthesis, 2-oxoisovalerate => 2-oxoisocaproate (module M00432, complete in this genome):
(1) 3-Methyl-2-oxobutanoic acid + Acetyl-CoA => alpha-Isopropylmalate. alpha-Isopropylmalate + CoA <=> Acetyl-CoA + 3-Methyl-2-oxobutanoic acid + H2O (R01213, EC 2.3.3.13). Catalysed by 2-isopropylmalate synthase: AVT04_08825.
(2) alpha-Isopropylmalate => (2R,3S)-3-Isopropylmalate. alpha-Isopropylmalate <=> 2-Isopropylmaleate + H2O (R03968, EC 4.2.1.33). Catalysed by 3-isopropylmalate/(R)-2-methylmalate dehydratase large subunit: AVT04_08840; 3-isopropylmalate/(R)-2-methylmalate dehydratase small subunit: AVT04_08845. Then: (2R,3S)-3-Isopropylmalate <=> 2-Isopropylmaleate + H2O (R04001, EC 4.2.1.33). Catalysed by 3-isopropylmalate/(R)-2-methylmalate dehydratase large subunit: AVT04_08840; 3-isopropylmalate/(R)-2-methylmalate dehydratase small subunit: AVT04_08845.
(3) (2R,3S)-3-Isopropylmalate => 4-Methyl-2-oxopentanoate. (2R,3S)-3-Isopropylmalate + NAD+ <=> (2S)-2-Isopropyl-3-oxosuccinate + NADH + H+ (R04426, EC 1.1.1.85). Catalysed by 3-isopropylmalate dehydrogenase: AVT04_08830. Then: 4-Methyl-2-oxopentanoate + CO2 <=> (2S)-2-Isopropyl-3-oxosuccinate (R01652). Non-enzymatic.

Isoleucine biosynthesis, pyruvate => 2-oxobutanoate (module M00535, partly present):
(1) Pyruvate => (R)-2-Methylmalate. Reaction R07399. No gene is listed for this step.
(2) (R)-2-Methylmalate => 2-Methylmaleate. (R)-2-Methylmalate <=> 2-Methylmaleate + H2O (R03896, EC 4.2.1.35). Catalysed by 3-isopropylmalate/(R)-2-methylmalate dehydratase large subunit: AVT04_08840; 3-isopropylmalate/(R)-2-methylmalate dehydratase small subunit: AVT04_08845.
(3) 2-Methylmaleate => D-erythro-3-Methylmalate. 2-Methylmaleate + H2O <=> D-erythro-3-Methylmalate (R03898, EC 4.2.1.35). Catalysed by 3-isopropylmalate/(R)-2-methylmalate dehydratase large subunit: AVT04_08840; 3-isopropylmalate/(R)-2-methylmalate dehydratase small subunit: AVT04_08845.
(4) D-erythro-3-Methylmalate => 2-Oxobutanoate. 2-Oxobutanoate + CO2 + NADH + H+ <=> D-erythro-3-Methylmalate + NAD+ (R00994, EC 1.1.1.85). Catalysed by 3-isopropylmalate dehydrogenase: AVT04_08830.

Further reactions:
L-Aspartate => 4-Phospho-L-aspartate. ATP + L-Aspartate <=> ADP + 4-Phospho-L-aspartate (R00480, EC 2.7.2.4). Catalysed by aspartate kinase: AVT04_02955.
4-Phospho-L-aspartate => L-Aspartate 4-semialdehyde. L-Aspartate 4-semialdehyde + Orthophosphate + NADP+ <=> 4-Phospho-L-aspartate + NADPH + H+ (R02291, EC 1.2.1.11). Catalysed by aspartate-semialdehyde dehydrogenase: AVT04_08380.
2-Oxoglutarate <=> L-Glutamate. L-Alanine + 2-Oxoglutarate <=> Pyruvate + L-Glutamate (R00258, EC 2.6.1.2). Catalysed by alanine-synthesizing transaminase: AVT04_06840.
2-Oxoglutarate => Succinyl-CoA. 2-Oxoglutarate + CoA + NAD+ <=> Succinyl-CoA + CO2 + NADH + H+ (R08549, EC 1.2.1.105). Catalysed by dihydrolipoyl dehydrogenase: AVT04_09450.
2-Oxoadipate => Glutaryl-CoA. 2-Oxoadipate + CoA + NAD+ <=> Glutaryl-CoA + CO2 + NADH + H+ (R01933, EC 1.2.1.-). Catalysed by dihydrolipoyl dehydrogenase: AVT04_09450.
Pyruvate => Acetyl-CoA. Pyruvate + CoA + NAD+ <=> Acetyl-CoA + CO2 + NADH + H+ (R00209, EC 1.2.1.104). Catalysed by pyruvate dehydrogenase E1 component subunit alpha: AVT04_09435; pyruvate dehydrogenase E1 component subunit beta: AVT04_09440; dihydrolipoyl dehydrogenase: AVT04_09450; pyruvate dehydrogenase E2 component (dihydrolipoyllysine-residue acetyltransferase): AVT04_09445.
(S)-2-Acetolactate => (R)-Acetoin. (S)-2-Acetolactate <=> (R)-Acetoin + CO2 (R02948, EC 4.1.1.5). Catalysed by acetolactate decarboxylase: AVT04_00490.
3-Methyl-2-oxobutanoic acid => 2-Methylpropanoyl-CoA. 3-Methyl-2-oxobutanoic acid + CoA + NAD+ <=> 2-Methylpropanoyl-CoA + CO2 + NADH + H+ (R01210, EC 1.2.1.25). Catalysed by dihydrolipoyl dehydrogenase: AVT04_09450.
2-Oxobutanoate <=> (S)-2-Aminobutanoate. (S)-2-Aminobutanoate + 2-Oxoglutarate <=> 2-Oxobutanoate + L-Glutamate (R10991, EC 2.6.1.42). Catalysed by branched-chain amino acid aminotransferase: AVT04_01980.
(S)-3-Methyl-2-oxopentanoic acid => (S)-2-Methylbutanoyl-CoA. (S)-3-Methyl-2-oxopentanoic acid + CoA + NAD+ <=> (S)-2-Methylbutanoyl-CoA + CO2 + NADH + H+ (R03171, EC 1.2.1.25). Catalysed by dihydrolipoyl dehydrogenase: AVT04_09450.
alpha-Isopropylmalate => (2R,3S)-3-Isopropylmalate. (2R,3S)-3-Isopropylmalate <=> alpha-Isopropylmalate (R10170, EC 4.2.1.33). Catalysed by 3-isopropylmalate/(R)-2-methylmalate dehydratase large subunit: AVT04_08840; 3-isopropylmalate/(R)-2-methylmalate dehydratase small subunit: AVT04_08845.
(2R,3S)-3-Isopropylmalate => 4-Methyl-2-oxopentanoate. (2R,3S)-3-Isopropylmalate + NAD+ <=> 4-Methyl-2-oxopentanoate + CO2 + NADH + H+ (R10052, EC 1.1.1.85). Catalysed by 3-isopropylmalate dehydrogenase: AVT04_08830.
4-Methyl-2-oxopentanoate <=> L-Leucine. L-Leucine + 2-Oxoglutarate <=> 4-Methyl-2-oxopentanoate + L-Glutamate (R01090, EC 2.6.1.42). Catalysed by branched-chain amino acid aminotransferase: AVT04_01980.
4-Methyl-2-oxopentanoate => 3-Methylbutanoyl-CoA. 4-Methyl-2-oxopentanoate + CoA + NAD+ <=> 3-Methylbutanoyl-CoA + CO2 + NADH + H+ (R01651, EC 1.2.1.25). Catalysed by dihydrolipoyl dehydrogenase: AVT04_09450.
2-(2'-Methylthio)ethylmalic acid <=> 3-(2'-Methylthio)ethylmalic acid (R08620, EC 4.2.1.170). Catalysed by 3-isopropylmalate/(R)-2-methylmalate dehydratase large subunit: AVT04_08840.
Links 2-Oxo-5-methylthiopentanoic acid and Homomethionine. 2-Oxo-5-methylthiopentanoic acid + L-Amino acid <=> Homomethionine + 2-Oxo acid (R08622, EC 2.6.1.-). Catalysed by branched-chain amino acid aminotransferase: AVT04_01980.
2-(3'-Methylthio)propylmalic acid <=> 3-(3'-Methylthio)propylmalic acid (R08624, EC 4.2.1.170). Catalysed by 3-isopropylmalate/(R)-2-methylmalate dehydratase large subunit: AVT04_08840.
Links 2-Oxo-6-methylthiohexanoic acid and Dihomomethionine. 2-Oxo-6-methylthiohexanoic acid + L-Amino acid <=> Dihomomethionine + 2-Oxo acid (R08626, EC 2.6.1.-). Catalysed by branched-chain amino acid aminotransferase: AVT04_01980.
2-(4'-Methylthio)butylmalic acid <=> 3-(4'-Methylthio)butylmalic acid (R08628, EC 4.2.1.170). Catalysed by 3-isopropylmalate/(R)-2-methylmalate dehydratase large subunit: AVT04_08840.
2-(5'-Methylthio)pentylmalic acid <=> 3-(5'-Methylthio)pentylmalic acid (R08634, EC 4.2.1.170). Catalysed by 3-isopropylmalate/(R)-2-methylmalate dehydratase large subunit: AVT04_08840.
2-(6'-Methylthio)hexylmalic acid <=> 3-(6'-Methylthio)hexylmalic acid (R08641, EC 4.2.1.170). Catalysed by 3-isopropylmalate/(R)-2-methylmalate dehydratase large subunit: AVT04_08840.
2-(7'-Methylthio)heptylmalic acid <=> 3-(7'-Methylthio)heptylmalic acid (R08645, EC 4.2.1.170). Catalysed by 3-isopropylmalate/(R)-2-methylmalate dehydratase large subunit: AVT04_08840.

Modules complete in this genome:
Valine/isoleucine biosynthesis, pyruvate => valine / 2-oxobutanoate => isoleucine (M00019)
Ornithine biosynthesis, glutamate => ornithine (M00028)
Citrate cycle, first carbon oxidation, oxaloacetate => 2-oxoglutarate (M00010)
Leucine biosynthesis, 2-oxoisovalerate => 2-oxoisocaproate (M00432)
Pyruvate oxidation, pyruvate => acetyl-CoA (M00307)
